One subsystem of AGORA2 Helicobacter pylori J99, a genome-scale metabolic model of Helicobacter pylori J99, version 2.01: 10 reactions and 10 genes.
Reactions are grouped by the subsystem they have in other AGORA2 strains.

1. 5-Hydroxyisourate amidohydrolase
   5-Hydroxyisourate + H2O ⇌ 5-Hydroxy-2-oxo-4-ureido-2,5-dihydro-1H-imidazole-5-carboxylate + H+  (cytoplasm)
   Genes: YH61_RS02150 or YH61_RS03590 or WP_000924871.1 or WP_000406664.1

2. Purine nucleoside:orthophosphate ribosyltransferase
   Nebularine + phosphate ⇌ Purine + alpha-D-Ribose 1-phosphate  (cytoplasm)
   Genes: WP_000725402.1 or WP_000187740.1

3. Purine-Nucleoside Phosphorylase (Guanosine), EC 2.4.2.1, 2.4.2.15
   Guanosine + phosphate ⇌ Guanine + alpha-D-Ribose 1-phosphate  (cytoplasm)
   Genes: YH61_RS06990 or WP_000725402.1 or WP_000187740.1

4. Purine-Nucleoside Phosphorylase (Deoxyguanosine), EC 2.4.2.1, 2.4.2.4
   Deoxyguanosine + phosphate ⇌ 2-Deoxy-D-ribose 1-phosphate + Guanine  (cytoplasm)
   Genes: YH61_RS06990 or WP_000725402.1 or WP_000187740.1

5. Purine-Nucleoside Phosphorylase (Deoxyadenosine), EC 2.4.2.1
   2-deoxyadenosine + phosphate ⇌ 2-Deoxy-D-ribose 1-phosphate + Adenine  (cytoplasm)
   Genes: YH61_RS06990 or WP_000725402.1 or WP_000187740.1

6. Purine-Nucleoside Phosphorylase (Deoxyinosine), EC 2.4.2.1, 2.4.2.4
   Deoxyinosine + phosphate ⇌ 2-Deoxy-D-ribose 1-phosphate + Hypoxanthine  (cytoplasm)
   Genes: YH61_RS06990 or WP_000187740.1 or WP_000725402.1

7. Purine-Nucleoside Phosphorylase (Inosine), EC 2.4.2.1, 2.4.2.15
   Inosine + phosphate ⇌ Hypoxanthine + alpha-D-Ribose 1-phosphate  (cytoplasm)
   Genes: YH61_RS06990 or WP_000725402.1 or WP_000187740.1

8. 5-Ureido-4-imidazole carboxylate hydrolase
   5-Ureido-4-imidazole carboxylate + H2O + 2 H+ ⇌ 4-Amino-5-imidazolecarboxylic acid + CO2 + Ammonium  (cytoplasm)
   Genes: YH61_RS04665 or WP_046655966.1

9. Ureidoglycine aminohydrolase, EC 3.5.3.26
   H2O + Ureidoglycine ⇌ Ammonium + (-)-Ureidoglycolate  (cytoplasm)
   Genes: YH61_RS04665 or WP_046655966.1

10. Xanthine phosphoribosyltransferase, reversible, EC 2.4.2.22, 2.4.2.8
   Diphosphate + Xanthosine 5-phosphate ⇌ 5-Phospho-alpha-D-ribose 1-diphosphate + Xanthine  (cytoplasm)
   Genes: YH61_RS01420

Subsystem: Purine catabolism